KBase model GCF_000199675.1: Thiamine metabolism
Organism: Anaerolinea thermophila UNI-1
5 reactions and 1 gene.
The model file names no subsystems; reactions are grouped by the subsystem or pathway that their identifiers have in BiGG, VMH, KEGG or MetaCyc, so a group may be only a fragment of its pathway.

1. ATP:thiamine diphosphotransferase (rxn00440_c0), EC 2.7.6.2
   ATP + Thiamin ⇌ AMP + TPP + H+  (cytosol)
   Genes: ANT_RS03340
   KEGG R00619

2. 1-Deoxy-D-xylulose-5-phosphate pyruvate-lyase (carboxylating) (rxn03909_c0), EC 2.2.1.7
   Pyruvate + H+ + Glyceraldehyde3-phosphate → CO2 + 1-deoxy-D-xylulose5-phosphate  (cytosol)
   KEGG R05636

3. ATP:4-amino-2-methyl-5-phosphomethylpyrimidine phosphotransferase (rxn03108_c0), EC 2.7.4.7
   ATP + H+ + 4-Amino-5-phosphomethyl-2-methylpyrimidine → ADP + 4-Amino-2-methyl-5-diphosphomethylpyrimidine  (cytosol)
   KEGG R04509

4. 2-methyl-4-amino-5-hydroxymethylpyrimidine-diphosphate:4-methyl-5-(2-phosphoethyl)-thiazole 2-methyl-4-aminopyridine-5-methenyltransferase (rxn02305_c0), EC 2.5.1.3
   4-Methyl-5--2-phosphoethyl-thiazole + 4-Amino-2-methyl-5-diphosphomethylpyrimidine → PPi + Thiamine phosphate  (cytosol)
   KEGG R03223

5. ATP:thiamin-phosphate phosphotransferase (rxn00438_c0), EC 2.7.4.16
   ATP + H+ + Thiamine phosphate → ADP + TPP  (cytosol)
   KEGG R00617